chorismate biosynthesis from 3-dehydroquinate in an organism or community that the file does not name
Subsystem of GCA_000011065.1 (dienerlab/2026_strain_course), a genome-scale metabolic model of an organism or community that the file does not name. It holds 3 reactions and 3 genes.

1. ATP:shikimate 3-phosphotransferase (rxn01739_c0), EC 2.7.1.71
   ATP + Shikimate => H+ + ADP + 3-phosphoshikimate  (cytosol)
   Genes: AE015928_1_3479

2. Phosphoenolpyruvate:3-phosphoshikimate 5-O-(1-carboxyvinyl)-transferase (rxn02476_c0), EC 2.5.1.19
   Phosphoenolpyruvate + 3-phosphoshikimate <=> Phosphate + 5-O--1-Carboxyvinyl-3-phosphoshikimate  (cytosol)
   Genes: AE015928_1_2244

3. 5-O-(1-Carboxyvinyl)-3-phosphoshikimate phosphate-lyase (chorismate-forming) (rxn01255_c0), EC 4.2.3.5
   5-O--1-Carboxyvinyl-3-phosphoshikimate => Phosphate + Chorismate  (cytosol)
   Genes: AE015928_1_2141

Genes: AE015928_1_2141, AE015928_1_3479, AE015928_1_2244